1290427.3 (emmamglass/PATHGENN): Peptidoglycan biosynthesis
Organism: Rickettsia prowazekii str. NMRC Madrid E
6 reactions and 8 genes.
The model file names no subsystems; reactions are grouped by the subsystem or pathway that their identifiers have in BiGG, VMH, KEGG or MetaCyc, so a group may be only a fragment of its pathway.
The model names genes by KEGG entries, such as halk:CUU95_12670. These are probably homologs, not this organism's own genes.

1. Udp-N-Acetylmuramoyl-L-Alanyl-D-Glutamyl-L-Lysine:Alanyl-D-Alanine Ligase (Adp-Forming) (rxn03140_c), EC 6.3.2.10
   UDP-N-acetylmuramoyl-L-alanyl-D-glutamyl-L-lysine + ATP + Ala-Ala <=> UDP-N-acetylmuramoyl-L-alanyl-D-glutamyl-L-lysyl-D-alanyl-D-alanine + ADP + Phosphate + H+  (cytosol)
   Genes: halk:CUU95_12670 or rpr:RP596 or net:Neut_0908 or hmo:HM1_1592

2. Undecaprenyl-diphosphate phosphohydrolase (rxn03901_c), EC 3.6.1.27
   Bactoprenyl diphosphate + H2O => Phosphate + 2 H+ + Undecaprenylphosphate  (cytosol)
   Genes: dor:Desor_1601

3. Udpmurac(Oyl-L-Ala-D-Gamma-Glu-L-Lys-D-Ala-D-Ala):Undecaprenyl-Phosphate Phospho-N-Acetylmuramoyl-Pentapeptide-Transferase (rxn03903_c), EC 2.7.8.13
   UDPMurAc(oyl-L-Ala-D-gamma-Glu-L-Lys-D-Ala-D-Ala) + Undecaprenylphosphate <=> MurAc(oyl-L-Ala-D-gamma-Glu-L-Lys-D-Ala-D-Ala)-diphospho- undecaprenol + UMP  (cytosol)
   Genes: rpr:RP595

4. Udp-N-Acetylmuramoyl-L-Alanyl-Gamma-D-Glutamyl-Meso-2,6-Diaminopimeloyl-D-Alanyl-D-Alanine:Undecaprenyl-Phosphate Phospho-N-Acetylmuramoyl-Pentapeptide-Transferase (rxn03904_c), EC 2.7.8.13
   Undecaprenylphosphate + UDP-N-acetylmuramoyl-L-alanyl-D-glutamyl-6-carboxy-L-lysyl-D-alanyl- D-alanine <=> UMP + Undecaprenyl-diphospho-N-acetylmuramoyl-L-alanyl-D-glutamyl-meso-2-6-diaminopimeloyl-D-alanyl-D-alanine  (cytosol)
   Genes: rpr:RP595

5. Udp-N-Acetyl-D-Glucosamine:Undecaprenyl-Diphospho-N-Acetylmuramoyl-L-Alanyl-Gamma-D-Glutamyl-Meso-2,6-Diaminopimeloyl-D-Alanyl-D-Alanine 4-Beta-N-Acetylglucosaminlytransferase (rxn03408_c), EC 2.4.1.227
   Undecaprenyl-diphospho-N-acetylmuramoyl-L-alanyl-D-glutamyl-meso-2-6-diaminopimeloyl-D-alanyl-D-alanine + UDP-N-acetylglucosamine <=> Undecaprenyl-diphospho-N-acetylmuramoyl--N-acetylglucosamine-L-ala-D-glu-meso-2-6-diaminopimeloyl-D-ala-D-ala + UDP  (cytosol)
   Genes: rpn:H374_6590 or rpr:RP412

6. Udp-N-Acetyl-D-Glucosamine:N-Acetyl-Alpha-D-Muramyl(Oyl-L-Ala-Gamma-D-Glu-L-Lys-D-Ala-D-Ala)-Diphosphoundecaprenol 4-Beta-N-Acetylglucosaminlytransferase (rxn03933_c), EC 2.4.1.227
   MurAc(oyl-L-Ala-D-gamma-Glu-L-Lys-D-Ala-D-Ala)-diphospho- undecaprenol + UDP-N-acetylglucosamine <=> Undecaprenyl-diphospho-N-acetylmuramoyl-(N-acetylglucosamine)-L-alanyl-gamma-D-glutamyl-L-lysyl-D-alanyl-D-alanine + UDP  (cytosol)
   Genes: rpn:H374_6590 or rpr:RP412

Genes: rpn:H374_6590, rpr:RP412, halk:CUU95_12670, rpr:RP596, net:Neut_0908, hmo:HM1_1592, dor:Desor_1601, rpr:RP595